One subsystem of Path2Models BMID000000140669, a genome-scale metabolic model of Acaryochloris marina (strain MBIC 11017): 1 reaction and 1 gene.
The model assigns no subsystems; reactions are grouped by the KEGG pathway of their KEGG reaction, so a group may be only a fragment of its pathway. Arrows are two-way because the pipeline did not curate directions.

- H(+) + GDP-alpha-D-mannose + Dolichyl phosphate <=> Dolichyl phosphate D-mannose + GDP(2-) in the intracellular. GDPmannose:dolichyl-phosphate O-beta-D-mannosyltransferase (EC 2.4.1.83), encoded by AM1_3099.

Subsystem: N-Glycan biosynthesis